anandamide biosynthesis II in Hyphomicrobium nitrativorans
Subsystem of Hyphomicrobium-nitrativorans (paromita98/RECONSTRUCTION-OF-GENOME-SCALE-METABOLIC-MODEL), a genome-scale metabolic model of Hyphomicrobium nitrativorans. It holds 17 reactions.

- Acyl-CoA + 2-Acyl-sn-glycerol 3-phosphate -> H+ + CoA + 1,2-diacyl-sn-glycerol 3-phosphate in the cytosol. Acyl-CoA:2-acyl-sn-glycerol-3-phosphate O-acyltransferase (EC 2.3.1.51), no gene assigned. KEGG R02242; MetaNetX MNXR107401.
- H+ + Dodecanoyl-ACP + 1-dodecanoyl-sn-glycerol 3-phosphate -> ACP + 1,2-didodecanoyl-sn-glycerol 3-phosphate in the cytosol. 1-tetradecanoyl-sn-glycerol 3-phosphate O-acyltransferase (n-C12:0) (EC 2.3.1.51), no gene assigned.
- H+ + Myristoyl-ACP + 1-tetradecanoyl-sn-glycerol 3-phosphate <-> ACP + 1,2-ditetradecanoyl-sn-glycerol 3-phosphate in the cytosol. 1-tetradecanoyl-sn-glycerol 3-phosphate O-acyltransferase (n-C14:0) (EC 2.3.1.51), no gene assigned. MetaNetX MNXR120588.
- Tetradecenoyl-ACP + 1-tetradec-7-enoyl-sn-glycerol 3-phosphate -> ACP + 1,2-ditetradec-7-enoyl-sn-glycerol 3-phosphate in the cytosol. 1-tetradec-7-enoyl-sn-glycerol 3-phosphate O-acyltransferase (n-C14:1) (EC 2.3.1.51), no gene assigned.
- Palmitoyl-ACP + 1-hexadecanoyl-sn-glycerol 3-phosphate -> ACP + 1,2-dihexadecanoyl-sn-glycerol 3-phosphate in the cytosol. 1-hexadecanoyl-sn-glycerol 3-phosphate O-acyltransferase (n-C16:0) (EC 2.3.1.51), no gene assigned.
- Hexadecenoyl-ACP + 1-hexadec-9-enoyl-sn-glycerol 3-phosphate -> ACP + 1,2-dihexadec-9-enoyl-sn-glycerol 3-phosphate in the cytosol. 1-hexadec-7-enoyl-sn-glycerol 3-phosphate O-acyltransferase (n-C16:1) (EC 2.3.1.51), no gene assigned.
- H+ + Octadecanoyl-ACP + 1-octadecanoyl-sn-glycerol 3-phosphate -> ACP + 1,2-dioctadecanoyl-sn-glycerol 3-phosphate in the cytosol. 1-octadecanoyl-sn-glycerol 3-phosphate O-acyltransferase (n-C18:0) (EC 2.3.1.51), no gene assigned.
- Octadecenoyl-ACP + 1-octadec-11-enoyl-sn-glycerol 3-phosphate -> ACP + 1,2-dioctadec-11-enoyl-sn-glycerol 3-phosphate in the cytosol. 1-octadec-7-enoyl-sn-glycerol 3-phosphate O-acyltransferase (n-C18:1) (EC 2.3.1.51), no gene assigned.
- Palmitoyl-CoA + 1-hexadecanoyl-sn-glycerol 3-phosphate -> CoA + 1,2-dihexadecanoyl-sn-glycerol 3-phosphate in the cytosol. palmitoyl-1-acylglycerol-3-phosphate O-acyltransferase (EC 2.3.1.51), no gene assigned.
- H+ + Myristoyl-CoA + 1-tetradecanoyl-sn-glycerol 3-phosphate -> CoA + 1,2-ditetradecanoyl-sn-glycerol 3-phosphate in the cytosol. myristoyl-1-acylglycerol-3-phosphate O-acyltransferase (EC 2.3.1.51), no gene assigned. MetaNetX MNXR120587.
- H+ + strcoa + 1-octadecanoyl-sn-glycerol 3-phosphate -> CoA + 1,2-dioctadecanoyl-sn-glycerol 3-phosphate in the cytosol. stearoyl-1-acylglycerol-3-phosphate O-acyltransferase (EC 2.3.1.51), no gene assigned.
- fa11coa + 1-isoheptadecanoyl-sn-glycerol 3-phosphate -> H+ + CoA + 1,2-diisoheptadecanoyl-sn-glycerol 3-phosphate in the cytosol. isoheptadecanoyl-1-acylglycerol-3-phosphate O-acyltransferase (EC 2.3.1.51), no gene assigned.
- fa12coa + 1-anteisoheptadecanoyl-sn-glycerol 3-phosphate -> H+ + CoA + 1,2-dianteisoheptadecanoyl-sn-glycerol 3-phosphate in the cytosol. anteisoheptadecanoyl-1-acylglycerol-3-phosphate O-acyltransferase (EC 2.3.1.51), no gene assigned.
- fa1coa + 1-isotetradecanoyl-sn-glycerol 3-phosphate -> H+ + CoA + 1,2-diisotetradecanoyl-sn-glycerol 3-phosphate in the cytosol. isotetradecanoyl-1-acylglycerol-3-phosphate O-acyltransferase (EC 2.3.1.51), no gene assigned.
- fa3coa + 1-isopentadecanoyl-sn-glycerol 3-phosphate -> H+ + CoA + 1,2-diisopentadecanoyl-sn-glycerol 3-phosphate in the cytosol. isopentadecanoyl-1-acylglycerol-3-phosphate O-acyltransferase (EC 2.3.1.51), no gene assigned.
- fa4coa + 1-anteisopentadecanoyl-sn-glycerol 3-phosphate -> H+ + CoA + 1,2-dianteisopentadecanoyl-sn-glycerol 3-phosphate in the cytosol. anteisopentadecanoyl-1-acylglycerol-3-phosphate O-acyltransferase (EC 2.3.1.51), no gene assigned.
- fa6coa + 1-isohexadecanoyl-sn-glycerol 3-phosphate -> H+ + CoA + 1,2-diisohexadecanoyl-sn-glycerol 3-phosphate in the cytosol. isohexadecanoyl-1-acylglycerol-3-phosphate O-acyltransferase (EC 2.3.1.51), no gene assigned.